Ribonucleotide Reduction in an organism or community that the file does not name
Subsystem of 2016_02_25_model (marichards/methanococcus), a genome-scale metabolic model of an organism or community that the file does not name. It holds 4 reactions and 1 gene.

reaction | equation | compartment | EC | gene rule | PMID
Ribonucleotide reductase: ATP | trdrd + ATP => trdox + H2O + dATP | cytosol | 1.17.4.2 | mmp0227 | -
Ribonucleotide reductase: UTP | trdrd + UTP => trdox + H2O + dUTP | cytosol | 1.17.4.2 | mmp0227 | -
Ribonucleotide reductase: GTP | trdrd + GTP => trdox + H2O + dGTP | cytosol | 1.17.4.2 | mmp0227 | -
Ribonucleotide reductase: CTP | trdrd + CTP => trdox + H2O + dCTP | cytosol | 1.17.4.2 | mmp0227 | -